A KEGG organism pathway
Organism: Haemophilus influenzae 86-028NP (nontypeable) (Prokaryotes > Bacteria > other Gammaproteobacteria > Haemophilus)
Genes are placed on KEGG's reference pathway by orthology. The organism may not use every step.

[Interactions and regulation (reference wiring, genes placed by orthology)]
  sapA binds sapB.
  sapZ binds the complex of sapB + sapC.
  sapD binds sapB.
  sapF binds sapC.
  cpxR induces expression of amiB and dsbA/NTHI1387 [dsbA].
  NTHI1059 [acrA] binds NTHI1060 [acrB].
  lpxA activates KDO2-lipid A.

[Genes]
  sapZ (NTHI1396): predicted membrane protein [K19239]
  sapA (NTHI1401): ABC-type transport system, periplasmic component, involved in antimicrobial peptide resistance [K19226]
  sapB (NTHI1400): ABC-type transport system, permease protein, involved in antimicrobial peptide resistance [K19227]
  sapC (NTHI1399): ABC-type transport system, permease protein, involved in antimicrobial peptide resistance [K19228]
  sapD (NTHI1398): ABC-type transport system, ATP binding component, involved in antimicrobial peptide resistance [K19229]
  sapF (NTHI1397): ABC-type transport system, ATPase component, involved in antimicrobial peptide resistance [K19230]
  cpxR (NTHI1004): transcriptional regulatory protein CpxR [K07662]
  amiB (NTHI0079): probable N-acetylmuramoyl-L-alanine amidase AmiB precursor [K01448; EC 3.5.1.28]
  dsbA (NTHI1012): thiol:disulfide interchange protein DsbA [K03673; EC 1.8.4.15]
  NTHI1387: conserved hypothetical protein [K03673; EC 1.8.4.15]
  NTHI1059: predicted membrane-fusion protein [K03585]
  NTHI1060: predicted cation/multidrug efflux pump [K18138]
  lpxA (NTHI1222): acyl-[acyl-carrier-protein]--UDP-N-acetylglucosamine O-acyltransferase [K00677; EC 2.3.1.129]

The pathway described above: Cationic antimicrobial peptide (CAMP) resistance - Haemophilus influenzae 86-028NP (nontypeable)
KEGG pathway hit01503
Class: Human Diseases > Drug resistance: antimicrobial

Cationic antimicrobial peptides (CAMPs) play an important role in host defense against microbial infection and are key components of the innate immune response. These are found among all classes of life ranging from prokaryotes to humans. In addition to the natural peptides, thousands of synthetic variants have been produced. CAMPs weaken the integrity of the bacterial inner and outer membranes and subsequently kill bacterial cells. On the other hand, bacteria have developed a number of mechanisms against CAMPs. These resistance mechanisms include decreased affinity to CAMPs by substitution of anionic cell surface constituents with cationic molecules; biosynthesis and crosslinking of cell envelope components; external trapping mechanisms that bind or neutralize the CAMPs by direct secretion of proteins, or the release of CAMPs binding molecules from the host cell surface; membrane efflux pumps; and production of peptidases.
